Lactobacillus plantarum strain BDGP2 (Tjmoutinho/Lactobacillus): Lysine degradation
Organism: Lactiplantibacillus plantarum
3 reactions and 2 genes.
The model file names no subsystems; reactions are grouped by the subsystem or pathway that their identifiers have in BiGG, VMH, KEGG or MetaCyc, so a group may be only a fragment of its pathway.

1. L-3-Aminobutyryl-CoA ammonia-lyase, EC 4.3.1.14
   L-3-Aminobutyryl-CoA ⇌ NH3 + H+ + Crotonyl-CoA  (cytosol)
   Genes: 1590_._549_._peg_._1886

2. 6-Amino-2-oxohexanoate cyclation
   2-Oxo-6-aminocaproate → H2O + H+ + delta1-Piperideine-2-carboxylate  (cytosol)

3. N2-(D-1-carboxylethyl)-L-lysine:NADP+ oxidoreductase (L-lysine-forming), EC 1.5.1.16
   H2O + NADP + Lysopine ⇌ NADPH + Pyruvate + L-Lysine + H+  (cytosol)
   Genes: 1590_._549_._peg_._3197

Genes: 1590_._549_._peg_._1886, 1590_._549_._peg_._3197